# Cardiolipin Biosynthesis CL(15:0/i-15:0/i-16:0/i-24:0) (SMP0223038)

Organism: Homo sapiens
Category: Metabolite Pathway / Metabolic

## Reactions among these elements
1. Dihydroxyacetone phosphate + NADH => Glycerol 3-phosphate + NAD; enzyme: Glycerol-3-phosphate dehydrogenase [NAD(+)], cytoplasmic (GPD1)
2. CDP-DG(15:0/15:0) + Glycerol 3-phosphate => PGP(15:0/15:0) + Cytidine monophosphate; enzyme: CDP-diacylglycerol--glycerol-3-phosphate 3-phosphatidyltransferase, mitochondrial

## Proteins
Glycerol-3-phosphate dehydrogenase [NAD(+)], cytoplasmic (GPD1, P21695); 1-Acyl-sn-glycerol-3-phosphate acyltransferase epsilon (AGPAT5, Q9NUQ2); Phosphatidate cytidylyltransferase 2 (CDS2, O95674); CDP-diacylglycerol--glycerol-3-phosphate 3-phosphatidyltransferase, mitochondrial (PGS1, Q32NB8); Phosphatidylglycerophosphatase and protein-tyrosine phosphatase 1 (PTPMT1, Q8WUK0); Cardiolipin synthase (CRLS1, Q9UJA2); Glycerol-3-phosphate acyltransferase

## Genes in the diagram
GPAM

## Metabolites
CDP-DG(15:0/15:0); Coenzyme A; Cytidine monophosphate; Cytidine triphosphate; Dihydroxyacetone phosphate; Glycerol 3-phosphate; Hydrogen Ion; LysoPA(15:0/0:0); NAD; NADH; Oleoyl-CoA; PA(15:0/15:0); PG(16:0/16:0); PGP(15:0/15:0); Phosphate; Pyrophosphate; Tetradecanoyl-CoA ; Water

## Summary
Cardiolipin (CL) is an important component of the inner mitochondrial membrane where it constitutes about 20% of the total lipid composition. It is essential for the optimal function of numerous enzymes that are involved in mitochondrial energy metabolism (Wikipedia). Cardiolipin biosynthesis occurs mainly in the mitochondria, but there also exists an alternative synthesis route for CDP-diacylglycerol that takes place in the endoplasmic reticulum. This second route may supplement this pathway. All membrane-localized enzymes are coloured dark green in the image. First, dihydroxyacetone phosphate (or glycerone phosphate) from glycolysis is used by the cytosolic enzyme glycerol-3-phosphate dehydrogenase [NAD(+)] to synthesize sn-glycerol 3-phosphate. Second, the mitochondrial outer membrane enzyme glycerol-3-phosphate acyltransferase esterifies an acyl-group to the sn-1 position of sn-glycerol 3-phosphate to form 1-acyl-sn-glycerol 3-phosphate (lysophosphatidic acid or LPA). Third, the enzyme 1-acyl-sn-glycerol-3-phosphate acyltransferase converts LPA into phosphatidic acid (PA or 1,2-diacyl-sn-glycerol 3-phosphate) by esterifying an acyl-group to the sn-2 position of the glycerol backbone. PA is then transferred to the inner mitochondrial membrane to continue cardiolipin synthesis. Fourth, magnesium-dependent phosphatidate cytidylyltransferase catalyzes the conversion of PA into CDP-diacylglycerol. Fifth, CDP-diacylglycerol--glycerol-3-phosphate 3-phosphatidyltransferase synthesizes phosphatidylglycerophosphate (PGP). Sixth, phosphatidylglycerophosphatase and protein-tyrosine phosphatase dephosphorylates PGP to form phosphatidylglycerol (PG). Last, cardiolipin synthase catalyzes the synthesis of cardiolipin by transferring a phosphatidyl group from a second CDP-diacylglycerol to PG. It requires a divalent metal cation cofactor.

## References
PMID 16678169, PMID 21173190, PMID 22409430, PMID 16460752, PMID 24549054, PMID 7772607, PMID 14702039, PMID 17974005